AGORA2 Salmonella enterica subsp enterica serovar Agona str 07 O 05: Vitamin B6 metabolism
Organism: Salmonella enterica subsp enterica serovar Agona str 07 O 05
15 reactions and 22 genes.

- D-Erythrose 4-phosphate + H2O + NAD+ <=> 4-Phospho-D-erythronate + 2 H+ + NADH in the cytosol. Erythrose 4-phosphate dehydrogenase (EC 1.2.1.72), encoded by (SA07_RS20095 or SA07_RS21435) or (WP_000218338.1 or SA07_RS08435).
- 4-Phospho-D-erythronate + NAD+ <=> H+ + NADH + 2-Oxo-3-hydroxy-4-phosphobutanoate in the cytosol. Erythronate 4-phosphate (4per) dehydrogenase (EC 1.1.1.290), encoded by 1265611.3.1550_3.peg.
- L-glutamate + 2-Oxo-3-hydroxy-4-phosphobutanoate <=> 2-Oxoglutarate + O-Phospho-4-hydroxy-L-threonine in the cytosol. O-Phospho-4-hydroxy-L-threonine:2-oxoglutarate aminotransferase (EC 2.6.1.52), encoded by 1265611.3.2711.peg.
- H2O + O-Phospho-4-hydroxy-L-threonine => 4-Hydroxy-L-threonine + phosphate in the cytosol. 4-Hydroxy-L-threonine synthase (EC 4.2.3.1), encoded by WP_000781110.1 or SA07_RS24450.
- NAD+ + O-Phospho-4-hydroxy-L-threonine <=> 2-Amino-3-oxo-4-phosphonooxybutyrate + H+ + NADH in the cytosol. NAD-dependent threonine 4-phosphate dehydrogenase (EC 1.1.1.262), encoded by 1265611.3.382_6.peg.
- 2-Amino-3-oxo-4-phosphonooxybutyrate + H+ => 3-Amino-2-oxopropyl phosphate + CO2 in the cytosol. 4-hydroxythreonine-4-phosphate dehydrogenase (EC 1.1.1.262), encoded by WP_000448751.1 or SA07_RS26675 or SA07_RS08895.
- 3-Amino-2-oxopropyl phosphate + 1-deoxy-D-xylulose 5-phosphate => 2 H2O + H+ + Pyridoxine 5-phosphate + phosphate in the cytosol. pyridoxine 5-phosphate synthase (EC 2.6.99.2), encoded by 1265611.3.944.peg.
- O2 + Pyridoxine 5-phosphate => Hydrogen peroxide + Pyridoxal 5-phosphate in the cytosol. Pyridoxine 5-Phosphate Oxidase (EC 1.4.3.5), encoded by 1265611.3.574.peg.
- H2O + Pyridoxal 5-phosphate => phosphate + Pyridoxal in the cytosol. Pyridoxal 5-Phosphate Phosphatase (EC 3.1.3.74), encoded by 1265611.3.3237_16.peg.
- ATP + Pyridoxal => ADP + H+ + Pyridoxal 5-phosphate in the cytosol. Pyridoxal Kinase (EC 2.7.1.35), encoded by 1265611.3.1097_11.peg or 1265611.3.576_11.peg.
- NAD+ + Pyridoxine 5-phosphate => H+ + NADH + Pyridoxal 5-phosphate in the cytosol. pyridoxine 5-phosphate oxidase (anaerboic (EC 1.4.3.5), no gene assigned.
- NAD+ + O-Phospho-4-hydroxy-L-threonine <=> 3-Amino-2-oxopropyl phosphate + CO2 + NADH in the cytosol. 4-(phosphonooxy)threonine:NAD oxidoreductase, encoded by WP_000448751.1 or SA07_RS26675 or SA07_RS08895.
- ATP + Pyridoxamine => ADP + H+ + Pyridoxamine 5-phosphate in the cytosol. Pyridoxamine Kinase (EC 2.7.1.35), encoded by (SA07_RS12120 or SA07_RS09780) or (SA07_RS24445 or WP_000241685.1).
- H2O + O2 + Pyridoxamine 5-phosphate => Hydrogen peroxide + Ammonium + Pyridoxal 5-phosphate in the cytosol. Pyridoxamine 5-Phosphate Oxidase (EC 1.4.3.5), encoded by SA07_RS09770.
- ATP + Pyridoxine => ADP + H+ + Pyridoxine 5-phosphate in the cytosol. Pyridoxine Kinase (EC 2.7.1.35), encoded by (SA07_RS09780 or SA07_RS12120) or (WP_000241685.1 or SA07_RS24445).

Genes: WP_000781110.1, SA07_RS24450, WP_000448751.1, SA07_RS26675, SA07_RS08895, SA07_RS20095, SA07_RS21435, WP_000218338.1, SA07_RS08435, 1265611.3.2711.peg, 1265611.3.574.peg, 1265611.3.944.peg, 1265611.3.1550_3.peg, 1265611.3.382_6.peg, SA07_RS09770, SA07_RS12120, SA07_RS09780, SA07_RS24445, WP_000241685.1, 1265611.3.1097_11.peg, 1265611.3.576_11.peg, 1265611.3.3237_16.peg